AGORA2 Escherichia coli H730: Plant polysaccharide degradation
Organism: Escherichia coli H730
3 reactions and 4 genes.

1. UDP-apiose:apigenin 7-O-beta-D-glucoside 2-O-beta-D-apiofuranosyltransferase (ABGAFT)
   Apigenin 7-O-beta-D-glucoside + UDP-apiose <-> Apigenin 7-O-[beta-D-apiosyl-(1->2)-beta-D-glucoside] + H+ + UDP  (cytosol)
   Genes: ESSG_RS20265

2. ATP:L-arabinose 1-phosphotransferase (ARABPT)
   L-arabinose + ATP <-> ADP + beta-L-Arabinose 1-phosphate  (cytosol)
   Genes: WP_000144073.1 or ESSG_RS09865

3. sucrose hydrolyzing enzyme (SUCR), EC 3.2.1.26
   H2O + Sucrose -> D-Fructose + D-glucose  (cytosol)
   Genes: ESSG_RS18840

Genes: ESSG_RS20265, WP_000144073.1, ESSG_RS09865, ESSG_RS18840